# Cardiolipin Biosynthesis CL(12:0/i-15:0/i-18:0/i-18:0) (SMP0194109)

Organism: Homo sapiens
Category: Metabolite Pathway / Metabolic

## Reactions among these elements
1. Dihydroxyacetone phosphate + NADH => Glycerol 3-phosphate + NAD; catalysed by Glycerol-3-phosphate dehydrogenase [NAD(+)], cytoplasmic (GPD1)
2. Lauroyl-CoA + Glycerol 3-phosphate => Coenzyme A + LysoPA(12:0/0:0); catalysed by Glycerol-3-phosphate acyltransferase (GPAM), glycerol-3-phosphate acyltransferase

## Proteins
Glycerol-3-phosphate dehydrogenase [NAD(+)], cytoplasmic (GPD1, P21695); 1-Acyl-sn-glycerol-3-phosphate acyltransferase epsilon (AGPAT5, Q9NUQ2); Phosphatidate cytidylyltransferase 2 (CDS2, O95674); CDP-diacylglycerol--glycerol-3-phosphate 3-phosphatidyltransferase, mitochondrial (PGS1, Q32NB8); Phosphatidylglycerophosphatase and protein-tyrosine phosphatase 1 (PTPMT1, Q8WUK0); Cardiolipin synthase (CRLS1, Q9UJA2); Glycerol-3-phosphate acyltransferase

## Genes in the diagram
GPAM

## Metabolites
CDP-DG(i-18:0/i-18:0); Coenzyme A; Cytidine monophosphate; Cytidine triphosphate; Dihydroxyacetone phosphate; Glycerol 3-phosphate; Hydrogen Ion; Isopentadecanoyl-CoA; Lauroyl-CoA; LysoPA(12:0/0:0); NAD; NADH; PG(16:0/16:0); Phosphate; Pyrophosphate; Water

## Description
Cardiolipin (CL) is an important component of the inner mitochondrial membrane where it constitutes about 20% of the total lipid composition. It is essential for the optimal function of numerous enzymes that are involved in mitochondrial energy metabolism (Wikipedia). Cardiolipin biosynthesis occurs mainly in the mitochondria, but there also exists an alternative synthesis route for CDP-diacylglycerol that takes place in the endoplasmic reticulum. This second route may supplement this pathway. All membrane-localized enzymes are coloured dark green in the image. First, dihydroxyacetone phosphate (or glycerone phosphate) from glycolysis is used by the cytosolic enzyme glycerol-3-phosphate dehydrogenase [NAD(+)] to synthesize sn-glycerol 3-phosphate. Second, the mitochondrial outer membrane enzyme glycerol-3-phosphate acyltransferase esterifies an acyl-group to the sn-1 position of sn-glycerol 3-phosphate to form 1-acyl-sn-glycerol 3-phosphate (lysophosphatidic acid or LPA). Third, the enzyme 1-acyl-sn-glycerol-3-phosphate acyltransferase converts LPA into phosphatidic acid (PA or 1,2-diacyl-sn-glycerol 3-phosphate) by esterifying an acyl-group to the sn-2 position of the glycerol backbone. PA is then transferred to the inner mitochondrial membrane to continue cardiolipin synthesis. Fourth, magnesium-dependent phosphatidate cytidylyltransferase catalyzes the conversion of PA into CDP-diacylglycerol. Fifth, CDP-diacylglycerol--glycerol-3-phosphate 3-phosphatidyltransferase synthesizes phosphatidylglycerophosphate (PGP). Sixth, phosphatidylglycerophosphatase and protein-tyrosine phosphatase dephosphorylates PGP to form phosphatidylglycerol (PG). Last, cardiolipin synthase catalyzes the synthesis of cardiolipin by transferring a phosphatidyl group from a second CDP-diacylglycerol to PG. It requires a divalent metal cation cofactor.

## References
PMID 16678169, PMID 21173190, PMID 22409430, PMID 16460752, PMID 24549054, PMID 7772607, PMID 14702039, PMID 17974005